One subsystem of AGORA2 Lactobacillus casei W56, a genome-scale metabolic model of Lactobacillus casei W56, version 2.01: 5 reactions and 8 genes.
Reactions are grouped by the subsystem they have in other AGORA2 strains.

1. Arginase, EC 3.5.3.1
   L-arginine + H2O => Ornithine + Urea  (cytoplasm)

2. L Citrulline N5 carbamoyldihydrolase
   L-citrulline + H2O + 2 H+ <=> CO2 + Ammonium + Ornithine  (cytoplasm)
   Genes: WP_014566734.1

3. Glycine Amidinotransferase, Cytosolic, EC 2.1.4.1
   L-arginine + Glycine <=> guanidinoacetic acid + Ornithine  (cytoplasm)
   Genes: WP_003568020.1 or BN194_RS14225

4. Ornithine Decarboxylase, EC 4.1.1.17
   H+ + Ornithine => CO2 + Putrescine  (cytoplasm)
   Genes: BN194_RS09170 or BN194_RS09165 or WP_014952000.1 or BN194_RS00510 or WP_012490801.1

5. L-Glutamate 5-Semialdehyde Dehydratase (Spontaneous)
   L-Glutamate 5-semialdehyde => 1-Pyrroline-5-carboxylate + H2O + H+  (cytoplasm)

Genes: WP_014566734.1, WP_003568020.1, BN194_RS14225, BN194_RS09170, BN194_RS09165, WP_014952000.1, BN194_RS00510, WP_012490801.1

Subsystem: Urea cycle